One subsystem of ModelinRefCondition_gdp_c (bgoli/cbmpy-dev), a genome-scale metabolic model of an organism or community that the file does not name: 67 reactions.
The model file names no subsystems; reactions are grouped by the subsystem or pathway that their identifiers have in BiGG, VMH, KEGG or MetaCyc, so a group may be only a fragment of its pathway.

1. thiamine kinase, EC 2.7.1.89
   ATP + Thiamin => ADP + H+ + Thiamin monophosphate  (cytosol)

2. 4-amino-4-deoxychorismate synthase, EC 2.6.1.85
   L-Glutamine + chorismate => L-Glutamate + 4-amino-4-deoxychorismate  (cytosol)

3. 4-aminobenzoate synthase, EC 4.1.3.38
   4-amino-4-deoxychorismate => H+ + Pyruvate + 4-Aminobenzoate  (cytosol)

4. 1-deoxy-D-xylulose 5-phosphate synthase, EC 2.2.1.7
   H+ + Pyruvate + Glyceraldehyde 3-phosphate => CO2 + 1-deoxy-D-xylulose 5-phosphate  (cytosol)

5. thiazole phosphate synthesis
   ATP + L-Cysteine + 1-deoxy-D-xylulose 5-phosphate + L-Tyrosine => H+ + CO2 + H2O + Diphosphate + AMP + L-Alanine + 4-Hydroxy-benzyl alcohol + 4-Methyl-5-(2-phosphoethyl)-thiazole  (cytosol)

6. thiamine-phosphate diphosphorylase, EC 2.5.1.3
   H+ + 4-Methyl-5-(2-phosphoethyl)-thiazole + 2-Methyl-4-amino-5-hydroxymethylpyrimidine diphosphate => Diphosphate + Thiamin monophosphate  (cytosol)

7. 8-amino-7-oxononanoate synthase, EC 2.3.1.47
   H+ + L-Alanine + Pimeloyl-CoA <=> CO2 + CoA + 8-Amino-7-oxononanoate  (cytosol)

8. Pyridoxine 5'-phosphate synthase
   NAD+ + 1-deoxy-D-xylulose 5-phosphate + O-Phospho-4-hydroxy-L-threonine => H+ + NADH + CO2 + 2 H2O + Phosphate + Pyridoxine 5'-phosphate  (cytosol)

9. 1-deoxy-D-xylulose reductoisomerase, EC 1.1.1.267
   H+ + NADPH + 1-deoxy-D-xylulose 5-phosphate => NADP+ + 2-C-methyl-D-erythritol 4-phosphate  (cytosol)

10. 2-C-methyl-D-erythritol 4-phosphate cytidylyltransferase, EC 2.7.7.60
   H+ + CTP + 2-C-methyl-D-erythritol 4-phosphate => Diphosphate + 4-(cytidine 5'-diphospho)-2-C-methyl-D-erythritol  (cytosol)

11. 4-(cytidine 5'-diphospho)-2-C-methyl-D-erythritol kinase, EC 2.7.1.148
   ATP + 4-(cytidine 5'-diphospho)-2-C-methyl-D-erythritol => ADP + H+ + 2-phospho-4-(cytidine 5'-diphospho)-2-C-methyl-D-erythritol  (cytosol)

12. 2-C-methyl-D-erythritol 2,4-cyclodiphosphate synthase, EC 4.6.1.12
   2-phospho-4-(cytidine 5'-diphospho)-2-C-methyl-D-erythritol => CMP + 2-C-methyl-D-erythritol 2,4-cyclodiphosphate  (cytosol)

13. Glutamyl-tRNA synthetase, EC 6.1.1, 6.1.1.17, 6.1.1.24
   ATP + L-Glutamate + tRNA (Glu) => Diphosphate + AMP + L-Glutamyl-tRNA(Glu)  (cytosol)

14. glutamyl-tRNA reductase, EC 1.2.1.70
   H+ + NADPH + L-Glutamyl-tRNA(Glu) => NADP+ + L-Glutamate 1-semialdehyde + tRNA (Glu)  (cytosol)

15. gamma-glutamylcysteine synthetase, EC 6.3.2.2
   ATP + L-Glutamate + L-Cysteine => ADP + H+ + Phosphate + gamma-L-Glutamyl-L-cysteine  (cytosol)

16. glutathione synthetase, EC 6.3.2.3
   ATP + Glycine + gamma-L-Glutamyl-L-cysteine => ADP + H+ + Phosphate + Reduced glutathione  (cytosol)

17. dihydrofolate synthase, EC 6.3.2.12, 6.3.2.17
   ATP + L-Glutamate + Dihydropteroate => ADP + H+ + Phosphate + 7,8-Dihydrofolate  (cytosol)

18. dihydrofolate reductase, EC 1.5.1.3
   H+ + NADPH + 7,8-Dihydrofolate <=> NADP+ + 5,6,7,8-Tetrahydrofolate  (cytosol)

19. aspartate 1-decarboxylase, EC 4.1.1.11, 4.1.1.15
   H+ + L-Aspartate => CO2 + beta-Alanine  (cytosol)

20. pantothenate synthase, EC 6.3.2.1
   ATP + beta-Alanine + (R)-Pantoate => H+ + Diphosphate + AMP + (R)-Pantothenate  (cytosol)

21. pantothenate kinase, EC 2.7.1.33
   ATP + (R)-Pantothenate => ADP + H+ + D-4'-Phosphopantothenate  (cytosol)

22. dephospho-CoA kinase, EC 2.7.1.24
   ATP + Dephospho-CoA => ADP + H+ + CoA  (cytosol)

23. isochorismate synthase, EC 5.4.4.2
   chorismate <=> Isochorismate  (cytosol)

24. 2-succinyl-6-hydroxy-2,4-cyclohexadiene 1-carboxylate synthase
   Isochorismate + Succinate semialdehyde-thiamin diphosphate anion => Pyruvate + Thiamine diphosphate + 2-Succinyl-6-hydroxy-2,4-cyclohexadiene-1-carboxylate  (cytosol)

25. O-succinylbenzoate-CoA synthase, EC 4.2.1.113
   2-Succinyl-6-hydroxy-2,4-cyclohexadiene-1-carboxylate => H2O + o-Succinylbenzoate  (cytosol)

26. o-succinylbenzoate-CoA ligase, EC 6.2.1.26
   ATP + CoA + o-Succinylbenzoate => Diphosphate + AMP + O-Succinylbenzoyl-CoA  (cytosol)

27. naphthoate synthase, EC 4.1.3.36
   O-Succinylbenzoyl-CoA => CoA + 1,4-Dihydroxy-2-naphthoate  (cytosol)

28. 2-oxoglutarate decarboxylase, EC 4.1.1.71
   H+ + 2-Oxoglutarate + Thiamine diphosphate => CO2 + Succinate semialdehyde-thiamin diphosphate anion  (cytosol)

29. nicotinamide-nucleotide adenylyltransferase, EC 2.7.7.1, 2.7.7.18
   ATP + H+ + NMN => NAD+ + Diphosphate  (cytosol)

30. Biotin synthase, EC 2.8.1.6
   S-Adenosyl-L-methionine + Dethiobiotin + Sulfur => H+ + Biotin + 5'-Deoxyadenosine + L-Methionine  (cytosol)

31. isopentenyl-diphosphate D-isomerase, EC 5.3.3.2
   Isopentenyl diphosphate <=> Dimethylallyl diphosphate  (cytosol)

32. dimethylallyltranstransferase, EC 2.5.1.1
   Dimethylallyl diphosphate + Isopentenyl diphosphate => Diphosphate + Geranyl diphosphate  (cytosol)

33. geranyltranstransferase, EC 2.5.1.10
   Isopentenyl diphosphate + Geranyl diphosphate => Diphosphate + Farnesyl diphosphate  (cytosol)

34. Heme O synthase, EC 2.5.1.-
   H2O + Protoheme + Farnesyl diphosphate => Diphosphate + Heme O  (cytosol)

35. Heme A synthase, EC 1.3
   H2O + Heme O => 4 H+ + Heme A  (cytosol)

36. Adenosyl cobinamide phosphate guanyltransferase, EC 2.7.7.62
   H+ + Adenosyl cobinamide phosphate + GTP => Adenosine-GDP-cobinamide + Diphosphate  (cytosol)

37. Adenosylcobalamin 5'-phosphate synthase, EC 2.7.8.26
   Adenosine-GDP-cobinamide + N1-(alpha-D-ribosyl)-5,6-dimethylbenzimidazole => H+ + Adenosylcobalamin + GMP  (cytosol)

38. NAD nucleosidase, EC 3.2.2.5, 3.2.2.6, 3.5.1.-
   NAD+ + H2O => H+ + ADPribose + Nicotinamide  (cytosol)

39. L-aspartate oxidase, EC 1.4.3.16
   O2 + L-Aspartate => H+ + Hydrogen peroxide + Iminoaspartate  (cytosol)

40. quinolinate synthase, EC 2.5.1.72
   Iminoaspartate + Dihydroxyacetone phosphate => 2 H2O + Phosphate + Quinolinate  (cytosol)

41. nicotinate-nucleotide diphosphorylase (carboxylating), EC 2.4.2.19
   2 H+ + 5-Phospho-alpha-D-ribose 1-diphosphate + Quinolinate => CO2 + Diphosphate + Nicotinate D-ribonucleotide  (cytosol)

42. 5-amino-6-(5-phosphoribosylamino)uracil reductase, EC 1.1.1.193
   H+ + NADPH + 5-Amino-6-(5'-phosphoribosylamino)uracil => NADP+ + 5-Amino-6-(5'-phosphoribitylamino)uracil  (cytosol)

43. pyrimidine phosphatase, EC 3.1.3.-, 3.1.3.104
   H2O + 5-Amino-6-(5'-phosphoribitylamino)uracil => Phosphate + 4-(1-D-Ribitylamino)-5-aminouracil  (cytosol)

44. riboflavin synthase, EC 2.5.1.78, 2.5.1.9
   3,4-dihydroxy-2-butanone 4-phosphate + 4-(1-D-Ribitylamino)-5-aminouracil => 2 H2O + Phosphate + 6,7-Dimethyl-8-(1-D-ribityl)lumazine  (cytosol)

45. riboflavin synthase(b), EC 2.5.1.9
   2 6,7-Dimethyl-8-(1-D-ribityl)lumazine => Riboflavin + 4-(1-D-Ribitylamino)-5-aminouracil  (cytosol)

46. riboflavin kinase, EC 2.7.1.26
   ATP + Riboflavin => ADP + H+ + FMN  (cytosol)

47. FMN adenylyltransferase, EC 2.7.7.2
   ATP + H+ + FMN => Diphosphate + FAD  (cytosol)

48. 3,4-Dihydroxy-2-butanone-4-phosphate synthase, EC 4.1.99.12
   D-Ribulose 5-phosphate => H+ + 3,4-dihydroxy-2-butanone 4-phosphate + Formate  (cytosol)

49. phosphopantothenoylcysteine decarboxylase, EC 4.1.1.36
   H+ + N-((R)-4-Phosphopantothenoyl)-L-cysteine => CO2 + Pantetheine 4'-phosphate  (cytosol)

50. 3-methyl-2-oxobutanoate hydroxymethyltransferase, EC 2.1.2.11
   H2O + 3-Methyl-2-oxobutanoate + 5,10-Methylenetetrahydrofolate => 5,6,7,8-Tetrahydrofolate + 2-Dehydropantoate  (cytosol)

51. 2-dehydropantoate 2-reductase, EC 1.1.1.169
   H+ + NADPH + 2-Dehydropantoate => NADP+ + (R)-Pantoate  (cytosol)

52. porphobilinogen synthase, EC 4.2.1.24
   2 5-Amino-4-oxopentanoate => H+ + 2 H2O + Porphobilinogen  (cytosol)

53. hydroxymethylbilane synthase, EC 2.5.1.61, 4.3.1.8
   H2O + 4 Porphobilinogen => 4 Ammonium + Hydroxymethylbilane  (cytosol)

54. uroporphyrinogen-III synthase, EC 4.2.1.75
   Hydroxymethylbilane => H2O + Uroporphyrinogen III  (cytosol)

55. uroporphyrinogen methyltransferase, EC 2.1.1.107
   2 S-Adenosyl-L-methionine + Uroporphyrinogen III => H+ + 2 S-Adenosyl-L-homocysteine + dihydrosirohydrochlorin  (cytosol)

56. uroporphyrinogen decarboxylase (uroporphyrinogen III), EC 4.1.1.37
   4 H+ + Uroporphyrinogen III => 4 CO2 + Coproporphyrinogen III  (cytosol)

57. coproporphyrinogen oxidase (O2 required), EC 1.3.3.3
   2 H+ + O2 + Coproporphyrinogen III => 2 CO2 + 2 H2O + Protoporphyrinogen IX  (cytosol)

58. protoporphyrinogen oxidase (aerobic), EC 1.3.3.4
   1.5 O2 + Protoporphyrinogen IX => 3 H2O + Protoporphyrin  (cytosol)

59. Ferrochelatase, EC 4.99.1.1
   Fe2+ + Protoporphyrin => 2 H+ + Protoheme  (cytosol)

60. Oxygen Independent coproporphyrinogen-III oxidase, EC 1.3.98.3, 1.3.99.22
   2 S-Adenosyl-L-methionine + Coproporphyrinogen III => 2 CO2 + 2 5'-Deoxyadenosine + 2 L-Methionine + Protoporphyrinogen IX  (cytosol)

61. pyridoxamine 5'-phosphate oxidase, EC 1.4.3.5
   O2 + H2O + Pyridoxamine 5'-phosphate => Ammonium + Hydrogen peroxide + Pyridoxal 5'-phosphate  (cytosol)

62. Octaprenyl-hydroxybenzoate decarboxylase, EC 4.1.1.98
   H+ + 3-Octaprenyl-4-hydroxybenzoate => CO2 + 2-Octaprenylphenol  (cytosol)

63. NAD kinase, EC 2.7.1.23
   ATP + NAD+ => ADP + H+ + NADP+  (cytosol)

64. adenosylcobyric acid synthase (glutamine-hydrolysing), EC 6.3.5.10
   4 ATP + 4 H2O + Adenosyl cobyrinate diamide + 4 L-Glutamine => 4 ADP + 4 H+ + 4 Phosphate + 4 L-Glutamate + Adenosyl cobyrinate hexaamide, Adenosylcobyric acid  (cytosol)

65. GTP cyclohydrolase I, EC 3.5.4.16
   H2O + GTP => H+ + Formate + 2-Amino-4-hydroxy-6-(erythro-1,2,3-trihydroxypropyl)dihydropteridine triphosphate  (cytosol)

66. Dihydroneopterin triphosphate pyrophosphatase, EC 3.6.1.67
   H2O + 2-Amino-4-hydroxy-6-(erythro-1,2,3-trihydroxypropyl)dihydropteridine triphosphate => H+ + Diphosphate + Dihydroneopterin monophosphate  (cytosol)

67. Dihydroneopterin monophosphate dephosphorylase, EC 3.6.1, 3.6.1.-
   H2O + Dihydroneopterin monophosphate => Phosphate + Dihydroneopterin  (cytosol)

Subsystem: Cofactor and Prosthetic Group Biosynthesis